# Triacylglycerol Degradation TG(18:3(9Z,12Z,15Z)/18:3(6Z,9Z,12Z)/16:0) (SMP0013389, PW014253)

Organism: Arabidopsis thaliana
Category: Metabolite Pathway / Metabolic

## Summary
In higher plants, the primary seed storage reserve is triacylglycerol rather than carbohydrates. Thus, triacylglycerol degradation is an important pathway from which plants obtain energy for growth. First, triacylglycerol lipase, an enzyme localized to the oil body (storage vacuole) membrane, catalyzes the conversion of a triglyceride into a 1,2-diglyceride. Second, the predicted enzyme diglyceride lipase (coloured orange in the image) is theorized to catalyze the conversion of a 1,2-diglyceride iinto a 2-acylglycerol. Third, a 2-acylglycerol is spontaneously converted into a 1-monoglyceride. Fourth, acylhydrolase catalyzes the conversion of a 1-monoglyceride into glycerol. Fifth, glycerol kinase catalyzes the conversion of glycerol into glycerol 3-phosphate. Sixth, glycerol-3-phosphate dehydrogenase (coloured dark green in the image), localized to the mitochondrial inner membrane, catalyzes the conversion of glycerol 3-phosphate into glycerone phosphate.

## Steps
1. Water + TG(18:3(9Z,12Z,15Z)/18:3(6Z,9Z,12Z)/16:0) => Palmitic acid + Hydrogen Ion + DG(18:3(9Z,12Z,15Z)/18:3(6Z,9Z,12Z)/0:0); catalysed by triacylglycerol lipase (SDP1); EC 3.1.1.3
2. Water + DG(18:3(9Z,12Z,15Z)/18:3(6Z,9Z,12Z)/0:0) => MG(0:0/18:3(6Z,9Z,12Z)/0:0) + Alpha-Linolenic acid + Hydrogen Ion; catalysed by diglyceride lipase (?); EC 3.1.1.34/3.1.1.79
3. MG(0:0/18:3(6Z,9Z,12Z)/0:0) => MG(18:3(6Z,9Z,12Z)/0:0/0:0); spontaneous
4. Water + MG(18:3(6Z,9Z,12Z)/0:0/0:0) => Glycerol + Gamma-Linolenic acid + Hydrogen Ion; catalysed by acylhydrolase (DSEL); EC 3.1.1.23
5. Glycerol + Adenosine triphosphate <=> Adenosine diphosphate + Hydrogen Ion + Glycerol 3-phosphate; catalysed by glycerol kinase (NHO1); EC 2.7.1.30
6. Transport: Glycerol 3-phosphate [Cytosol] => Glycerol 3-phosphate [Mitochondrial Inner Membrane]; transporter: glycerol 3-phosphate transporter (?)
7. Glycerol 3-phosphate + an electron-transfer quinone => Glycerone phosphate + electron-transfer quinol; catalysed by glycerol-3-phosphate dehydrogenase (SDP6); EC 1.1.5.3

## Linked pathways
diacylglycerol and triacylglycerol biosynthesis via TG(18:3(9Z,12Z,15Z)/18:3(6Z,9Z,12Z)/16:0)

## Proteins
glycerol kinase (NHO1, Q9M8L4); acylhydrolase (DSEL, O49523); glycerol 3-phosphate transporter (?, Z0Z000); glycerol-3-phosphate dehydrogenase (SDP6, Q9SS48); diglyceride lipase (?, Z0Z000); triacylglycerol lipase (SDP1, Q9LZA6)

## Metabolites
Adenosine diphosphate; Adenosine triphosphate; Alpha-Linolenic acid; DG(18:3(9Z,12Z,15Z)/18:3(6Z,9Z,12Z)/0:0); Gamma-Linolenic acid; Glycerol; Glycerol 3-phosphate; Glycerone phosphate; Hydrogen Ion; MG(0:0/18:3(6Z,9Z,12Z)/0:0); MG(18:3(6Z,9Z,12Z)/0:0/0:0); Palmitic acid; TG(18:3(9Z,12Z,15Z)/18:3(6Z,9Z,12Z)/16:0); Water; an electron-transfer quinone; electron-transfer quinol

## References
PMID 22303259, PMID 21477884, PMID 14756771, PMID 12586344, PMID 11130712, PMID 27862469, PMID 11130713